EMBL GEMs Hungatella hathewayi DSM 13479: Arginine and proline metabolism
Organism: Hungatella hathewayi DSM 13479
27 reactions and 18 genes.
The model file names no subsystems; reactions are grouped by the subsystem or pathway that their identifiers have in BiGG, VMH, KEGG or MetaCyc, so a group may be only a fragment of its pathway.

1. Acetylornithine deacetylase (ACODA), EC 3.5.1.16
   N2-Acetyl-L-ornithine + H2O -> Acetate + Ornithine  (cytosol)
   Genes: WP_006770807.1

2. Ornithine carbamoyltransferase (OCBT), EC 2.1.3.3
   Carbamoyl phosphate + Ornithine <-> L-Citrulline + H+ + Phosphate  (cytosol)
   Genes: ygeW [WP_006776489_1] or argF [WP_022033227_1]

3. Argininosuccinate synthase (ARGSS), EC 6.3.4.5
   L-Aspartate + ATP + L-Citrulline -> AMP + N(omega)-(L-Arginino)succinate + H+ + Diphosphate  (cytosol)
   Genes: NQ487_RS24000 [WP_006776197_1] or mnmA [WP_039892431_1]

4. Argininosuccinate lyase (ARGSL), EC 4.3.2.1
   N(omega)-(L-Arginino)succinate <-> L-Arginine + Fumarate  (cytosol)
   Genes: argH [WP_006773245_1]

5. Arginine decarboxylase (ARGDC), EC 4.1.1.19
   L-Arginine + H+ -> Agmatine + CO2  (cytosol)
   Genes: NQ487_RS00180 [WP_006772539_1]

6. Agmatinase (AGMT), EC 3.5.3.11
   Agmatine + H2O -> Putrescine + Urea  (cytosol)

7. Putrescine Transaminase (PTRCTA), EC 2.6.1.82
   2-Oxoglutarate + Putrescine -> 4-Aminobutanal + L-Glutamate  (cytosol)

8. N-acetylglutamate synthase (ACGS), EC 2.3.1.1
   Acetyl-CoA + L-Glutamate -> N-Acetyl-L-glutamate + CoA + H+  (cytosol)
   Genes: argJ [WP_006776201_1]

9. Acetylglutamate kinase (ACGK), EC 2.7.2.8
   N-Acetyl-L-glutamate + ATP -> N-Acetyl-L-glutamyl 5-phosphate + ADP  (cytosol)
   Genes: argB [WP_006776300_1]

10. N-acetyl-g-glutamyl-phosphate reductase (AGPR), EC 1.2.1.38
   N-Acetyl-L-glutamate 5-semialdehyde + NADP+ + Phosphate <-> N-Acetyl-L-glutamyl 5-phosphate + H+ + NADPH  (cytosol)
   Genes: argC [WP_039892984_1]

11. Acetylornithine transaminase (ACOTA), EC 2.6.1.11
   N2-Acetyl-L-ornithine + 2-Oxoglutarate <-> N-Acetyl-L-glutamate 5-semialdehyde + L-Glutamate  (cytosol)
   Genes: WP_006776301.1

12. N-acetylornithine deacetylase (NACODA)
   N-Acetyl-L-glutamate 5-semialdehyde + H2O -> Acetate + L-Glutamate 5-semialdehyde  (cytosol)
   Genes: WP_006770807.1

13. L-glutamate 5-semialdehyde dehydratase (spontaneous) (G5SADs)
   L-Glutamate 5-semialdehyde -> 1-Pyrroline-5-carboxylate + H+ + H2O  (cytosol)
   Genes: none (spontaneous)

14. Pyrroline-5-carboxylate reductase (P5CR), EC 1.5.1.2
   1-Pyrroline-5-carboxylate + 2 H+ + NADPH -> NADP+ + L-Proline  (cytosol)
   Genes: proC [WP_006774798_1] or proC [WP_039891530_1]

15. Pyrroline-5-carboxylate reductase(nadh) (P5CRx), EC 1.5.99.8
   1-Pyrroline-5-carboxylate + 2 H+ + NADH -> NAD+ + L-Proline  (cytosol)
   Genes: proC [WP_006774798_1]

16. Glutamate 5-kinase (GLU5K), EC 2.7.2.11
   ATP + L-Glutamate -> ADP + L-Glutamate 5-phosphate  (cytosol)
   Genes: WP_006777940.1

17. Glutamate-5-semialdehyde dehydrogenase (G5SD), EC 1.2.1.41
   L-Glutamate 5-phosphate + H+ + NADPH -> L-Glutamate 5-semialdehyde + NADP+ + Phosphate  (cytosol)
   Genes: NQ487_RS15155 [WP_006774738_1]

18. 2-keto-4-methylthiobutyrate transamination (UNK3), EC 2.6.1.5, 2.6.1.57
   L-Glutamate + 2-keto-4-methylthiobutyrate -> 2-Oxoglutarate + L-Methionine  (cytosol)
   Genes: NQ487_RS22570 [WP_006775208_1]

19. Ornithine transaminase (ORNTA), EC 2.6.1.13
   2-Oxoglutarate + Ornithine -> L-Glutamate + L-Glutamate 5-semialdehyde  (cytosol)
   Genes: WP_006776301.1

20. Spermidine synthase (SPMS), EC 2.5.1.16
   S-Adenosylmethioninamine + Putrescine -> 5-Methylthioadenosine + H+ + Spermidine  (cytosol)

21. 5  methylthioadenosine phosphorylase (MTAP), EC 2.4.2.28
   5-Methylthioadenosine + Phosphate -> Adenine + 5-Methylthio-5-deoxy-D-ribose 1-phosphate  (cytosol)

22. 5-methylthioribose-1-phosphate isomerase (MTRI), EC 5.3.1.23
   5-Methylthio-5-deoxy-D-ribose 1-phosphate <-> 5-Methylthio-5-deoxy-D-ribulose 1-phosphate  (cytosol)
   Genes: mtnA [WP_039891652_1]

23. 5-Methylthio-5-deoxy-D-ribulose 1-phosphate dehydratase (MDRPD), EC 4.2.1.109
   5-Methylthio-5-deoxy-D-ribulose 1-phosphate -> H2O + 2,3-diketo-5-methylthio-1-phosphopentane  (cytosol)

24. 2 3 diketo 5 methylthio 1 phosphopentane degradation reaction (DKMPPD2)
   3 H2O + 2,3-diketo-5-methylthio-1-phosphopentane -> Formate + 6 H+ + Phosphate + 2-keto-4-methylthiobutyrate  (cytosol)

25. Ornithine Decarboxylase (ORNDC), EC 4.1.1.17
   H+ + Ornithine -> CO2 + Putrescine  (cytosol)
   Genes: NQ487_RS00180 [WP_006772539_1]

26. Adenosylmethionine decarboxylase (ADMDC), EC 4.1.1.50
   S-Adenosyl-L-methionine + H+ -> S-Adenosylmethioninamine + CO2  (cytosol)

27. Carbamoyl-phosphate synthase (glutamine-hydrolysing) (CBPS), EC 6.3.5.5
   2 ATP + L-Glutamine + H2O + Bicarbonate -> 2 ADP + Carbamoyl phosphate + L-Glutamate + 2 H+ + Phosphate  (cytosol)
   Genes: NQ487_RS10400 [WP_006773070_1] or (NQ487_RS10400 [WP_006773070_1] and carB [WP_006773071_1])